bin19.mdl (vicru93/Community-scale-metabolic-modelling-in-AD): One carbon pool by folate
Organism: an organism or community that the file does not name
10 reactions and 12 genes.
The model file names no subsystems; reactions are grouped by the subsystem or pathway that their identifiers have in BiGG, VMH, KEGG or MetaCyc, so a group may be only a fragment of its pathway.

reaction | equation | compartment | EC | gene rule | PMID
5-methyltetrahydrofolate:NADP+ oxidoreductase | NADP + 5-Methyltetrahydrofolate ⇌ NADPH + H+ + 5-10-Methylenetetrahydrofolate | cytosol | 1.5.1.20 | bin19.fa_assembly.RAST.CDS.966 and bin19.fa_assembly.RAST.CDS.966_mRNA | -
5,10-methylenetetrahydrofolate:NADP+ oxidoreductase | NADP + 5-10-Methylenetetrahydrofolate ⇌ NADPH + 5-10-Methenyltetrahydrofolate | cytosol | 1.5.1.5 | bin19.fa_assembly.RAST.CDS.1400 | -
5,10-Methenyltetrahydrofolate 5-hydrolase(decyclizing) | H2O + 5-10-Methenyltetrahydrofolate ⇌ H+ + 10-Formyltetrahydrofolate | cytosol | 3.5.4.9 | bin19.fa_assembly.RAST.CDS.1400 | -
5-Formiminotetrahydrofolate ammonia-lyase (cyclizing) | NH3 + 5-10-Methenyltetrahydrofolate → 2 H+ + 5-Formiminotetrahydrofolate | cytosol | 4.3.1.4 | bin19.fa_assembly.RAST.CDS.1906 | -
rxn03005 | 2 H+ + Tetrahydrofolate + N-Formyl-GAR ⇌ H2O + 5-10-Methenyltetrahydrofolate + GAR | cytosol | 2.1.2.2 | bin19.fa_assembly.RAST.CDS.2_mRNA and bin19.fa_assembly.RAST.CDS.2 | -
S-Aminomethyldihydrolipoylprotein:(6S)-tetrahydrofolate aminomethyltransferase (ammonia-forming) | H2O + 5-10-Methenyltetrahydrofolate ⇌ H+ + 5-Formyltetrahydrofolate | cytosol | 2.1.2.10 | bin19.fa_assembly.RAST.CDS.954 and bin19.fa_assembly.RAST.CDS.954_mRNA | -
5-methyltetrahydrofolate:NAD+ oxidoreductase | NAD + 5-Methyltetrahydrofolate ⇌ NADH + H+ + 5-10-Methylenetetrahydrofolate | cytosol | 1.5.1.20 | bin19.fa_assembly.RAST.CDS.966 and bin19.fa_assembly.RAST.CDS.966_mRNA | -
Formate:tetrahydrofolate ligase (ADP-forming) | ATP + Formate + Tetrahydrofolate → ADP + Phosphate + 10-Formyltetrahydrofolate | cytosol | 6.3.4.3 | bin19.fa_assembly.RAST.CDS.2109_mRNA and bin19.fa_assembly.RAST.CDS.2109 | -
5,6,7,8-Tetrahydrofolate:NADP+ oxidoreductase | NADP + Tetrahydrofolate ⇌ NADPH + H+ + Dihydrofolate | cytosol | 1.5.1.3 | bin19.fa_assembly.RAST.CDS.112_mRNA and bin19.fa_assembly.RAST.CDS.112 | -
Dihydrofolate:NADP+ oxidoreductase | NADP + Dihydrofolate ⇌ NADPH + H+ + Folate | cytosol | 1.5.1.3 | bin19.fa_assembly.RAST.CDS.112_mRNA and bin19.fa_assembly.RAST.CDS.112 | -

Genes: bin19.fa_assembly.RAST.CDS.966, bin19.fa_assembly.RAST.CDS.966_mRNA, bin19.fa_assembly.RAST.CDS.1400, bin19.fa_assembly.RAST.CDS.1906, bin19.fa_assembly.RAST.CDS.2109_mRNA, bin19.fa_assembly.RAST.CDS.2109, bin19.fa_assembly.RAST.CDS.2_mRNA, bin19.fa_assembly.RAST.CDS.2, bin19.fa_assembly.RAST.CDS.954, bin19.fa_assembly.RAST.CDS.954_mRNA, bin19.fa_assembly.RAST.CDS.112_mRNA, bin19.fa_assembly.RAST.CDS.112